One subsystem of EMBL GEMs Virgibacillus massiliensis Vm 5, a genome-scale metabolic model of Virgibacillus massiliensis Vm 5: 4 reactions and 3 genes.
The model file names no subsystems; reactions are grouped by the subsystem or pathway that their identifiers have in BiGG, VMH, KEGG or MetaCyc, so a group may be only a fragment of its pathway.

- Dethiobiotin + 2 Sulfur => Biotin + H+ + Hydrogen sulfide in the cytosol. Biotin synthase (EC 2.8.1.6), encoded by WP_038241823.1.
- 2 S-Adenosyl-L-methionine + Uroporphyrinogen III => 2 S-Adenosyl-L-homocysteine + 2 H+ + Dihydrosirohydrochlorin in the cytosol. Uroporphyrinogen methyltransferase (EC 2.1.1.107), encoded by WP_038241652.1.
- NAD+ + Dihydrosirohydrochlorin => H+ + NADH + Sirohydrochlorin in the cytosol. Sirohydrochlorin dehydrogenase  NAD (EC 1.3.1.76), no gene assigned.
- Fe2+ + Sirohydrochlorin => 2 H+ + Siroheme in the cytosol. Sirohydrochlorin ferrochetalase (EC 4.99.1.4), encoded by WP_038241655.1.

Subsystem: Coenzymes and prosthetic groups